Generic genome-scale metabolic model of Homo sapiens (jyryu3161/troppo): Glycosphingolipid biosynthesis-lacto and neolacto series
Organism: Homo sapiens
7 reactions and 12 genes.

reaction | equation | compartment | EC | gene rule | PMID
Lactosylceramide 1, 3-N-Acetyl-Beta-D-Glucosaminyltransferase | LacCer pool + UDP-N-acetylglucosamine -> H+ + lc3Cer + UDP | cytosol | 2.4.1.206 | B3GNT5 | -
Glucosaminylgalactosylglucosylceramide Beta-Galactosyltransferase | lc3Cer + UDP-galactose -> H+ + lc4Cer + UDP | cytosol | 2.4.1.86 | B3GALT2 or B3GALT1 or B3GALT5 | -
HMR 0875 | lc3Cer + UDP-galactose -> H+ + paragloboside + UDP | cytosol | 2.4.1.- | B4GALT1 or B4GALT2 or B4GALT4 or B4GALT3 | -
N-Acetyllactosaminide Beta-1, 3-N-Acetylglucosaminyltransferase | paragloboside + UDP-N-acetylglucosamine -> H+ + nLc5Cer + UDP | cytosol | 2.4.1.149, 2.4.1.- | B3GNT2 or B4GAT1 or B3GNT4 or B3GNT3 | -
HMR 0890 | nLc5Cer + UDP-galactose -> H+ + nLc6Cer + UDP | cytosol | 2.4.1.- | B4GALT1 or B4GALT2 or B4GALT4 or B4GALT3 | -
HMR_0891 | nLc6Cer + UDP-N-acetylglucosamine -> H+ + nLc7Cer + UDP | cytosol | 2.4.1.149, 2.4.1.- | B3GNT2 or B4GAT1 or B3GNT4 or B3GNT3 | -
UDP-Alpha-D-Galactose:Sphingosine 1-Beta-Galactosyltransferase | sphingosine + UDP-galactose <-> H+ + psychosine + UDP | cytosol | 2.4.1.23 | - | -